Galactose metabolism in Fusobacterium nucleatum
Subsystem of 851.301 (emmamglass/PATHGENN), a genome-scale metabolic model of Fusobacterium nucleatum. It holds 11 reactions and 8 genes.
The model file names no subsystems; reactions are grouped by the subsystem or pathway that their identifiers have in BiGG, VMH, KEGG or MetaCyc, so a group may be only a fragment of its pathway.
Identifiers like sbs:Sbal117_3016 are KEGG genes, often of other species, which seem to stand in for this genome's matching genes.

reaction | equation | compartment | EC | gene rule | PMID
4-epimerase | UDP-glucose <-> UDP-galactose | cytosol | 5.1.3.2 | sbs:Sbal117_3016 or fhw:RN87_02310 or niw:Nisw_04345 | -
UDPglucose:alpha-D-galactose-1-phosphate uridylyltransferase | D-Galactose 1-phosphate + UDP-glucose <-> UDP-galactose + Glucose-1-phosphate | cytosol | 2.7.7.12 | fhw:RN87_02315 | -
CTP:D-Tagatose 6-phosphate 1-phosphotransferase | D-Tagatose 6-phosphate + CTP <-> D-Tagatose 1,6-biphosphate + H+ + CDP | cytosol | 2.7.1.11 | fnc:HMPREF0946_01975 | -
ITP:D-Tagatose 6-phosphate 1-phosphotransferase | ITP + D-Tagatose 6-phosphate <-> IDP + H+ + D-Tagatose 1,6-biphosphate | cytosol | 2.7.1.11 | fnc:HMPREF0946_01975 | -
UTP:D-Tagatose 6-phosphate 1-phosphotransferase | UTP + D-Tagatose 6-phosphate <-> UDP + H+ + D-Tagatose 1,6-biphosphate | cytosol | 2.7.1.11 | fnc:HMPREF0946_01975 | -
ATP:D-tagatose-6-phosphate 1-phosphotransferase | ATP + D-Tagatose 6-phosphate <-> ADP + H+ + D-Tagatose 1,6-biphosphate | cytosol | 2.7.1.11, 2.7.1.144, 2.7.1.56 | fnc:HMPREF0946_01975 | -
ATP:D-galactose 1-phosphotransferase | Galactose + ATP <-> ADP + H+ + D-Galactose 1-phosphate | cytosol | 2.7.1.6 | fhw:RN87_02320 | -
Stachyose Fructohydrolase | Stachyose + H2O <-> Manninotriose + D-Fructose | cytosol | 3.2.1.26 | fhw:RN87_09490 | -
Sucrose Alpha-Glucohydrolase | H2O + Sucrose <-> D-Fructose + ALPHA-D-GLUCOSE | cytosol | 3.2.1.10, 3.2.1.20, 3.2.1.26 | fhw:RN87_09490 | -
Raffinose Fructohydrolase | Melitose + H2O <-> Melibiose + D-Fructose | cytosol | 3.2.1.26 | fhw:RN87_09490 | -
Protein-N(pai)-phosphohistidine:N-Acetyl-D-galactosamine N(pai)-phosphotransferase | N-Acetyl-beta-D-galactosamine + Protein N-pros-phosphohistidine <-> N-Acetyl-D-galactosamine 6-phosphate + Protein histidine | cytosol | 2.7.1.69 | cbut:ATN24_03465 | -

Genes: sbs:Sbal117_3016, fhw:RN87_02310, niw:Nisw_04345, fnc:HMPREF0946_01975, fhw:RN87_02315, fhw:RN87_02320, fhw:RN87_09490, cbut:ATN24_03465